Skeletal Muscle ['T3(81448)'] (ACabbia/tissueModels-distance): Folate Metabolism
Organism: an organism or community that the file does not name
14 reactions and 17 genes.
The model file names no subsystems; reactions are grouped by the subsystem or pathway that their identifiers have in BiGG, VMH, KEGG or MetaCyc, so a group may be only a fragment of its pathway.

1. methylenetetrahydrofolate dehydrogenase (NAD), mitochondrial, EC 1.5.1.15
   (6R)-5,10-methylenetetrahydrofolate(2-) + NAD(1-) ⇌ (6R)-5,10-methenyltetrahydrofolate + NADH(2-)  (mitochondrion)
   Genes: HGNC:7434

2. methenyltetrahydrifikate cyclohydrolase, mitochondrial, EC 1.5.1.15, 3.5.4.9
   H2O + (6R)-5,10-methenyltetrahydrofolate ⇌ 10-formyltetrahydrofolate(2-) + H+  (mitochondrion)
   Genes: HGNC:21055 or HGNC:7434

3. methylenetetrahydrofolate dehydrogenase (NADP), mitochondrial, EC 1.5.1.5
   (6R)-5,10-methylenetetrahydrofolate(2-) + NADP(3-) ⇌ (6R)-5,10-methenyltetrahydrofolate + NADPH(4-)  (mitochondrion)
   Genes: HGNC:21055 or HGNC:7432 or HGNC:7434

4. folate reductase, EC 1.5.1.3
   folic acid + NADPH(4-) → dihydrofolate(2-) + NADP(3-)  (cytoplasm)
   Genes: HGNC:2861

5. 5,6,7,8-Tetrahydrofolate:NAD+ oxidoreductase One carbon pool by folate EC:1.5.1.3
   dihydrofolate(2-) + H+ + NADH(2-) → NAD(1-) + (6S)-5,6,7,8-tetrahydrofolate(2-)  (cytoplasm)
   Genes: HGNC:2861

6. Glycolaldehyde dehydrogenase, EC 1.2.1.21
   glycolaldehyde + H2O + NAD(1-) → glycolate + 2 H+ + NADH(2-)  (cytoplasm)
   Genes: HGNC:15472 or HGNC:402 or HGNC:403 or HGNC:405 or HGNC:409 or HGNC:410 or HGNC:411 or HGNC:412 or HGNC:877

7. methylenetetrahydrofolate dehydrogenase (NAD), EC 1.5.1.15
   (6R)-5,10-methylenetetrahydrofolate(2-) + NAD(1-) ⇌ (6R)-5,10-methenyltetrahydrofolate + NADH(2-)  (cytoplasm)
   Genes: HGNC:31865 or HGNC:7434

8. methenyltetrahydrofolate cyclohydrolase, EC 1.5.1.15, 3.5.4.9
   H2O + (6R)-5,10-methenyltetrahydrofolate ⇌ 10-formyltetrahydrofolate(2-) + H+  (cytoplasm)
   Genes: HGNC:7432

9. formyltetrahydrofolate dehydrogenase, EC 1.5.1.6
   10-formyltetrahydrofolate(2-) + H2O + NADP(3-) → CO2 + H+ + NADPH(4-) + (6S)-5,6,7,8-tetrahydrofolate(2-)  (cytoplasm)
   Genes: HGNC:26777 or HGNC:3978

10. methylenetetrahydrofolate dehydrogenase (NADP), EC 1.5.1.5
   (6R)-5,10-methylenetetrahydrofolate(2-) + NADP(3-) ⇌ (6R)-5,10-methenyltetrahydrofolate + NADPH(4-)  (cytoplasm)
   Genes: HGNC:7432 or HGNC:7436

11. 5,10-methylenetetrahydrofolatereductase (NADPH), EC 1.5.1.20
   2 H+ + (6R)-5,10-methylenetetrahydrofolate(2-) + NADPH(4-) → 5-methyltetrahydrofolate(2-) + NADP(3-)  (cytoplasm)
   Genes: HGNC:7436

12. 5-methyltetrahydrofolate:NAD+ oxidoreductase One carbon pool by folate / Methane metabolism EC:1.5.1.20
   5-methyltetrahydrofolate(2-) + NAD(1-) ⇌ 2 H+ + (6R)-5,10-methylenetetrahydrofolate(2-) + NADH(2-)  (cytoplasm)
   Genes: HGNC:7436

13. Dihydrofolate:NAD+ oxidoreductase Folate biosynthesis EC:1.5.1.3
   dihydrofolate(2-) + NAD(1-) ⇌ folic acid + NADH(2-)  (cytoplasm)
   Genes: HGNC:2861

14. Formate-tetrahydrofolate ligase
   ATP(4-) + formate + (6S)-5,6,7,8-tetrahydrofolate(2-) → 10-formyltetrahydrofolate(2-) + ADP(3-) + phosphate  (cytoplasm)
   Genes: HGNC:7432

Genes: HGNC:2861, HGNC:26777, HGNC:3978, HGNC:7432, HGNC:15472, HGNC:402, HGNC:403, HGNC:405, HGNC:409, HGNC:410, HGNC:411, HGNC:412, HGNC:877, HGNC:21055, HGNC:7434, HGNC:7436, HGNC:31865